# Cardiolipin Biosynthesis CL(a-15:0/i-15:0/a-25:0/a-25:0) (SMP0564070)

Organism: Bos taurus
Category: Metabolite Pathway / Metabolic
Propagated by homology from SMP0400674

## Summary
Cardiolipin (CL) is an important component of the inner mitochondrial membrane where it constitutes about 20% of the total lipid composition. It is essential for the optimal function of numerous enzymes that are involved in mitochondrial energy metabolism (Wikipedia). Cardiolipin biosynthesis occurs mainly in the mitochondria, but there also exists an alternative synthesis route for CDP-diacylglycerol that takes place in the endoplasmic reticulum. This second route may supplement this pathway. All membrane-localized enzymes are coloured dark green in the image. First, dihydroxyacetone phosphate (or glycerone phosphate) from glycolysis is used by the cytosolic enzyme glycerol-3-phosphate dehydrogenase [NAD(+)] to synthesize sn-glycerol 3-phosphate. Second, the mitochondrial outer membrane enzyme glycerol-3-phosphate acyltransferase esterifies an acyl-group to the sn-1 position of sn-glycerol 3-phosphate to form 1-acyl-sn-glycerol 3-phosphate (lysophosphatidic acid or LPA). Third, the enzyme 1-acyl-sn-glycerol-3-phosphate acyltransferase converts LPA into phosphatidic acid (PA or 1,2-diacyl-sn-glycerol 3-phosphate) by esterifying an acyl-group to the sn-2 position of the glycerol backbone. PA is then transferred to the inner mitochondrial membrane to continue cardiolipin synthesis. Fourth, magnesium-dependent phosphatidate cytidylyltransferase catalyzes the conversion of PA into CDP-diacylglycerol. Fifth, CDP-diacylglycerol--glycerol-3-phosphate 3-phosphatidyltransferase synthesizes phosphatidylglycerophosphate (PGP). Sixth, phosphatidylglycerophosphatase and protein-tyrosine phosphatase dephosphorylates PGP to form phosphatidylglycerol (PG). Last, cardiolipin synthase catalyzes the synthesis of cardiolipin by transferring a phosphatidyl group from a second CDP-diacylglycerol to PG. It requires a divalent metal cation cofactor.

## Reactions among these elements
1. Dihydroxyacetone phosphate + NADH => Glycerol 3-phosphate + NAD; enzyme: Glycerol-3-phosphate dehydrogenase [NAD(+)], cytoplasmic (GPD1)

## Proteins
Glycerol-3-phosphate dehydrogenase [NAD(+)], cytoplasmic (GPD1, Q5EA88); Glycerol-3-phosphate dehydrogenase [NAD(+)], cytoplasmic (GPD1, Q2HJE6); Phosphatidate cytidylyltransferase 2 (CDS2, A0JNC1); CDP-diacylglycerol--glycerol-3-phosphate 3-phosphatidyltransferase, mitochondrial (PGS1, Q2KJ28); Glycerol-3-phosphate acyltransferase; 1-Acyl-sn-glycerol-3-phosphate acyltransferase epsilon; Phosphatidylglycerophosphatase and protein-tyrosine phosphatase 1; Cardiolipin synthase

## Genes in the diagram
GPAM, AGPAT4, PTPMT1, CRLS1

## Metabolites
Anteisopentadecanoyl-CoA; CDP-DG(a-15:0/i-15:0); CDP-DG(a-25:0/a-25:0); Coenzyme A; Cytidine monophosphate; Cytidine triphosphate; Dihydroxyacetone phosphate; Glycerol 3-phosphate; Hydrogen Ion; Isopentadecanoyl-CoA; NAD; NADH; PG(16:0/16:0); Phosphate; Pyrophosphate; Water

## References
PMID 16305752, PMID 16276094, PMID 19393038